Nitrogen metabolism in Enterococcus sp. 7L76
Subsystem of Path2Models BMID000000142804, a genome-scale metabolic model of Enterococcus sp. 7L76. It holds 8 reactions and 8 genes.
The model assigns no subsystems; reactions are grouped by the KEGG pathway of their KEGG reaction, so a group may be only a fragment of its pathway. Arrows are two-way because the pipeline did not curate directions.

1. L-Glutamate:ammonia ligase (ADP-forming) (MNXR32767_i), EC 6.3.1.2
   H(+) + L-glutamine zwitterion + ADP + phosphate <-> NH4(+) + ATP + L-glutamate  (intracellular)
   Genes: ENT_14460

2. L-Glutamate:NADP+ oxidoreductase (transaminating) (MNXR31609_i), EC 1.4.1.13
   H(+) + 2-oxoglutarate + L-glutamine zwitterion + NADPH <-> NADP(+) + 2 L-glutamate  (intracellular)
   Genes: ENT_17370 or ENT_08720 or ENT_15650

3. L-glutamate:NAD+ oxidoreductase (transaminating) (MNXR31608_i), EC 1.4.1.14
   H(+) + NADH(2-) + 2-oxoglutarate + L-glutamine zwitterion <-> NAD(+) + 2 L-glutamate  (intracellular)
   Genes: ENT_17370 or ENT_08720 or ENT_15650

4. L-Glutamate:NADP+ oxidoreductase (deaminating) (MNXR33333_i), EC 1.4.1.13, 1.4.1.2, 1.4.1.3, 1.4.1.4
   H2O + NADP(+) + L-glutamate <-> H(+) + NH4(+) + 2-oxoglutarate + NADPH  (intracellular)
   Genes: ENT_08720 or ENT_17370

5. L-glutamate:NAD+ oxidoreductase (deaminating) (MNXR32818_i), EC 1.4.1.2, 1.4.1.3, 1.4.1.4
   H2O + NAD(+) + L-glutamate <-> H(+) + NADH(2-) + NH4(+) + 2-oxoglutarate  (intracellular)
   Genes: ENT_08720 or ENT_17370

6. Carbon-dioxide:ammonia ligase (ADP-forming,carbamate-phosphorylating) (MNXR6370_i), EC 6.3.4.16
   3 H(+) + carbamoyl phosphate(2-) + 2 ADP + phosphate <-> CO(2) + NH4(+) + H2O + 2 ATP  (intracellular)
   Genes: ENT_01580 or ENT_17540 or ENT_23680

7. carbonate hydro-lyase (carbon-dioxide-forming) (MNXR2856_i), EC 1.6.5.4, 4.2.1.1
   H(+) + bicarbonate <-> CO(2) + H2O  (intracellular)
   Genes: ENT_11180

8. ATP:carbamate phosphotransferase (MNXR5992_i), EC 2.7.2.2, 6.3.4.16
   ATP + carbamate <-> carbamoyl phosphate(2-) + ADP  (intracellular)
   Genes: ENT_01580 or ENT_17540 or ENT_23680

Genes: ENT_17370, ENT_08720, ENT_15650, ENT_14460, ENT_11180, ENT_01580, ENT_17540, ENT_23680